Organism: Bos taurus
Category: Metabolic

Reactions
1. NADH + Dihydroxyacetone phosphate + Hydrogen Ion => NAD + Glycerol 3-phosphate; catalysed by Glycerol-3-phosphate dehydrogenase [NAD(+)], cytoplasmic (GPD1)
2. Isoeicosanoyl-CoA + Glycerol 3-phosphate => Coenzyme A + LPA(i-20:0/0:0); catalysed by Dihydroxyacetone phosphate acyltransferase (GNPAT)
3. Transport: LPA(i-20:0/0:0) [Mitochondrial Outer Membrane] => LPA(i-20:0/0:0) [Endoplasmic Reticulum Membrane]
4. Anteisotridecanoyl-CoA + LPA(i-20:0/0:0) => Coenzyme A + PA(i-20:0/a-13:0); catalysed by 1-acyl-sn-glycerol-3-phosphate acyltransferase alpha (AGPAT1)
5. Water + PA(i-20:0/a-13:0) => DG(i-20:0/a-13:0/0:0) + Phosphate; catalysed by Lipin 1 (LPIN1)
6. DG(i-20:0/a-13:0/0:0) + Isononadecanoyl-CoA => Coenzyme A + TG(i-20:0/a-13:0/i-19:0); catalysed by Diacylglycerol O-acyltransferase 1 (DGAT1)

Linked pathways
Glycolysis via Dihydroxyacetone phosphate

Proteins
Glycerol-3-phosphate dehydrogenase [NAD(+)], cytoplasmic (GPD1, Q5EA88); Dihydroxyacetone phosphate acyltransferase (GNPAT, A4IF87); Lipin 1 (LPIN1, E1BPE8); Diacylglycerol O-acyltransferase 1 (DGAT1, Q8MK44); 1-acyl-sn-glycerol-3-phosphate acyltransferase alpha (AGPAT1, Q95JH2)

Metabolites
Anteisotridecanoyl-CoA; Coenzyme A; DG(i-20:0/a-13:0/0:0); Dihydroxyacetone phosphate; Glycerol 3-phosphate; Hydrogen Ion; Isoeicosanoyl-CoA; Isononadecanoyl-CoA; LPA(i-20:0/0:0); NAD; NADH; PA(i-20:0/a-13:0); Phosphate; TG(i-20:0/a-13:0/i-19:0); Water

Summary
A triglyceride (TG, triacylglycerol, TAG, or triacylglyceride) is an ester derived from glycerol and three fatty acids. Triglycerides are the main constituents of body fat in humans and other animals, as well as vegetable fat. They are also present in the blood to enable the bidirectional transference of adipose fat and blood glucose from the liver, and are a major component of human skin oils (Wikipedia). De novo biosynthesis of triglycerides is also known as the phosphatidic acid pathway, and it is mainly associated with the liver and adipose tissue. All membrane-localized enzymes are coloured dark green in the image. First, dihydroxyacetone phosphate (or glycerone phosphate) from glycolysis is used by the cytosolic enzyme glycerol-3-phosphate dehydrogenase [NAD(+)] to synthesize sn-glycerol 3-phosphate. Second, the mitochondrial outer membrane enzyme glycerol-3-phosphate acyltransferase esterifies an acyl-group to the sn-1 position of sn-glycerol 3-phosphate to form 1-acyl-sn-glycerol 3-phosphate (lysophosphatidic acid or LPA). The next three steps are localized to the endoplasmic reticulum membrane. The enzyme 1-acyl-sn-glycerol-3-phosphate acyltransferase converts LPA into phosphatidic acid (1,2-diacyl-sn-glycerol 3-phosphate) by esterifying an acyl-group to the sn-2 position of the glycerol backbone. Next, magnesium-dependent phosphatidate phosphatase catalyzes the conversion of phosphatidic acid into diacylglycerol. Last, the enzyme diacylglycerol O-acyltransferase synthesizes triacylglycerol from diacylglycerol and a fatty acyl-CoA.

Pathway: De Novo Triacylglycerol Biosynthesis TG(i-20:0/a-13:0/i-19:0) (SMP0111164, PW112207)